Nicotinate and nicotinamide metabolism in an organism or community that the file does not name
Subsystem of Model Exported from COBRA Toolbox (emilpaulitz/PCM), a genome-scale metabolic model of an organism or community that the file does not name. It holds 12 reactions and 2 genes.

- O2, oxygen + Aspartate => Hydrogen peroxide + iminoaspartate in the chloroplast. L-aspartate:oxygen oxidoreductase (EC 1.4.3.16), encoded by ATAre_6_5G22530. Rhea 25876, 25877; KEGG R00481; MetaNetX MNXR198894.
- NAD+ + NADPH <=> NADH + NADP+ in the chloroplast. NADPH:NAD+ oxidoreductase (EC 1.6.1.1, 1.6.1.2, 1.6.1.3), no gene assigned. Rhea 11692, 11693; KEGG R00112; MetaNetX MNXR101898.
- H2O, water + NAD+ => Adenosine 5-monophosphate + 2 H+, proton + Nicotinamide D-ribonucleotide in the chloroplast. NAD+ phosphohydrolase (EC 3.6.1.22, 3.6.1.9), encoded by At5g20070. Rhea 11800, 11801; KEGG R00103; MetaNetX MNXR145755. Imported from aragem model, gpr from Uniprot
- H2O, water + H+, proton + Nicotinamide => Ammonia + Nicotinate in the chloroplast. nicotinamide amidohydrolase (EC 3.5.1.19), no gene assigned. Rhea 14545, 14546; KEGG R01268; MetaNetX MNXR101977. Evidence and GPR from Uniprot or BRENDA
- H2O, water + Adenosine 5-triphosphate + 5-Phosphoribosyl 1-pyrophosphate + Nicotinate => Adenosine 5-diphosphate + Orthophosphate + Diphosphate, Pyrophosphate + H+, proton + Nicotinic acid ribonucleotide in the chloroplast. 5-phospho-alpha-D-ribose 1-diphosphate:nicotinate ligase (ADP, diphosphate-forming) (EC 6.3.4.21), no gene assigned. Rhea 36163, 36164; KEGG R01724; MetaNetX MNXR188489. Evidence and GPR from Uniprot or BRENDA
- Adenosine 5-triphosphate + H+, proton + Nicotinamide D-ribonucleotide => NAD+ + Diphosphate, Pyrophosphate in the chloroplast. ATP:nicotinamide-nucleotide adenylyltransferase (EC 2.7.7.1, 2.7.7.18), no gene assigned. Rhea 21360, 21361; KEGG R00137; MetaNetX MNXR95841. Evidence and GPR from Uniprot or BRENDA
- Adenosine 5-triphosphate + H+, proton + Nicotinic acid ribonucleotide => Diphosphate, Pyrophosphate + Deamino-NAD+ in the chloroplast. ATP:nicotinamide-nucleotide adenylyltransferase (EC 2.7.7.1, 2.7.7.18), no gene assigned. Rhea 22860, 22861; KEGG R03005; MetaNetX MNXR188513. Evidence and GPR from Uniprot or BRENDA
- H2O, water + Deamino-NAD+ => Adenosine 5-monophosphate + 2 H+, proton + Nicotinic acid ribonucleotide in the chloroplast. deamino-NAD+ nucleotidohydrolase (EC 3.6.1.22, 3.6.1.9), encoded by At5g20070. KEGG R03004; MetaNetX MNXR190936. Imported from aragem model, gpr from Uniprot
- Adenosine 5-triphosphate + Ammonia + Deamino-NAD+ => NAD+ + Diphosphate, Pyrophosphate + Adenosine 5-monophosphate + H+, proton in the chloroplast. deamido-NAD+:ammonia ligase (AMP-forming) (EC 6.3.1.5, 6.3.5.1), no gene assigned. Rhea 21188, 21189; KEGG R00189; MetaNetX MNXR188487. Evidence and GPR from Uniprot or BRENDA
- H2O, water + Adenosine 5-triphosphate + Glutamine + Deamino-NAD+ => NAD+ + Diphosphate, Pyrophosphate + Adenosine 5-monophosphate + Glutamate + H+, proton in the chloroplast. deamido-NAD+:L-glutamine amido-ligase (AMP-forming) (EC 6.3.5.1), no gene assigned. Rhea 24384, 24385; KEGG R00257; MetaNetX MNXR190938. Evidence and GPR from Uniprot or BRENDA
- H2O, water + NADP+ => NAD+ + Orthophosphate in the chloroplast. NADP+ 2'-phosphohydrolase (EC 3.1.3.108), no gene assigned. Rhea 28050, 28051; KEGG R00118; MetaNetX MNXR101798. Evidence and GPR from Uniprot or BRENDA
- H2O, water + NAD+ + Succinate semialdehyde => NADH + H+, proton + Succinate in the chloroplast. succinate-semialdehyde:NAD+ oxidoreductase (EC 1.2.1.16, 1.2.1.24), no gene assigned. Rhea 13217, 13218; KEGG R00713; MetaNetX MNXR104540. Evidence and GPR from Uniprot or BRENDA